382_genome (pavan-kumar-s/community_modelling): D-galactose degradation IV
Organism: an organism or community that the file does not name
26 reactions and 8 genes.

- NAD + Glycerol ⇌ H+ + NADH + D-Glyceraldehyde in the cytosol. Glycerol:NAD+ oxidoreductase (EC 1.1.1.1), encoded by NODE_1_81188_80187 or NODE_1_350807_349956 or NODE_1_3610190_3609360 or NODE_1_1691403_1692242. KEGG R01036; MetaNetX MNXR95709.
- NADP + Glycerol ⇌ H+ + NADPH + D-Glyceraldehyde in the cytosol. Glycerol:NADP+ oxidoreductase (EC 1.1.1.21, 1.1.1.139), encoded by NODE_1_350807_349956 or NODE_1_3648594_3649631 or NODE_1_3610190_3609360 or NODE_1_1691403_1692242. KEGG R01041; MetaNetX MNXR95711.
- NADP + Xylitol ⇌ H+ + NADPH + Xylose in the cytosol. Xylitol:NADP+ oxidoreductase (EC 1.1.1.21, 1.1.1.139), encoded by NODE_1_350807_349956 or NODE_1_3610184_3609336 or NODE_1_3616245_3617090 or NODE_1_1691439_1692242. KEGG R01431; MetaNetX MNXR105261.
- NAD + L-Lyxitol ⇌ H+ + NADH + L-Arabinose in the cytosol. L-Arabitol:NAD+ 1-oxidoreductase (EC 1.1.1.21, 1.1.1.139), encoded by NODE_1_350807_349956 or NODE_1_3610190_3609360 or NODE_1_1691403_1692242. KEGG R01758; MetaNetX MNXR107157.
- NADP + L-Lyxitol ⇌ H+ + NADPH + L-Arabinose in the cytosol. L-Arabitol:NADP+ 1-oxidoreductase (EC 1.1.1.21, 1.1.1.139), encoded by NODE_1_350807_349956 or NODE_1_3610190_3609360 or NODE_1_1691403_1692242. KEGG R01759; MetaNetX MNXR107158.
- NADP + Sorbitol ⇌ H+ + D-Glucose + NADPH in the cytosol. D-Glucitol:NADP+ 1-oxidoreductase (EC 1.1.1.21, 1.1.1.139), encoded by NODE_1_350807_349956 or NODE_1_3610190_3609360 or NODE_1_1691403_1692242.
- NADP + 1,2-Propanediol ⇌ H+ + NADPH + Lactaldehyde in the cytosol. Propane-1,2-diol:NAD+ 1-oxidoreductase (EC 1.1.1.21, 1.1.1.139), encoded by NODE_1_350807_349956 or NODE_1_3648594_3649631 or NODE_1_3610190_3609360 or NODE_1_1691403_1692242. KEGG R02259, R02577; MetaNetX MNXR107414.
- NAD + Lactaldehyde ⇌ H+ + NADH + 2-Oxopropanal in the cytosol. Lactaldehyde:NAD+ 1-oxidoreductase (EC 1.1.1.21, 1.1.1.139), encoded by NODE_1_350807_349956 or NODE_1_3610190_3609360 or NODE_1_1691403_1692242. KEGG R02531, R10715; MetaNetX MNXR95715.
- NAD + D-Lactaldehyde ⇌ H+ + NADH + 2-Oxopropanal in the cytosol. (R)-Lactaldehyde:NAD+ oxidoreductase (EC 1.1.1.21, 1.1.1.139), encoded by NODE_1_350807_349956 or NODE_1_1691439_1692242 or NODE_1_3610184_3609336 or NODE_1_3616245_3617090. KEGG R02527; MetaNetX MNXR101008.
- NAD + L-Lactaldehyde ⇌ H+ + NADH + 2-Oxopropanal in the cytosol. Lactaldehyde:NAD+ 1-oxidoreductase (EC 1.1.1.21, 1.1.1.139), encoded by NODE_1_350807_349956 or NODE_1_3610190_3609360 or NODE_1_1691403_1692242.
- NAD + Alditol ⇌ H+ + NADH + Aldose in the cytosol. Alditol:NAD+ 1-oxidoreductase (EC 1.1.1.21, 1.1.1.139), encoded by NODE_1_350807_349956 or NODE_1_3610190_3609360 or NODE_1_1691403_1692242. KEGG R02819; MetaNetX MNXR107749.
- NADP + Alditol ⇌ H+ + NADPH + Aldose in the cytosol. Alditol:NADP+ 1-oxidoreductase (EC 1.1.1.21, 1.1.1.139), encoded by NODE_1_350807_349956 or NODE_1_3610190_3609360 or NODE_1_1691403_1692242. KEGG R02820; MetaNetX MNXR107750.
- H+ + NADH + Galactose ⇌ NAD + Dulcose in the cytosol. galactitol:NAD+ 1-oxidoreductase (EC 1.1.1.21, 1.1.1.139), encoded by NODE_1_350807_349956 or NODE_1_3610190_3609360 or NODE_1_1691403_1692242. KEGG R01093; MetaNetX MNXR106821.
- H+ + NADPH + Galactose ⇌ NADP + Dulcose in the cytosol. galactitol:NADP+ 1-oxidoreductase (EC 1.1.1.21, 1.1.1.139), encoded by NODE_1_350807_349956 or NODE_1_3610190_3609360 or NODE_1_1691403_1692242. KEGG R01095; MetaNetX MNXR100003.
- H+ + NADH + beta D-Galactose ⇌ NAD + Dulcose in the cytosol. galactitol:NAD+ 1-oxidoreductase (EC 1.1.1.21, 1.1.1.139), encoded by NODE_1_350807_349956 or NODE_1_3610190_3609360 or NODE_1_1691403_1692242.
- H+ + NADH + alpha-D-Galactose ⇌ NAD + Dulcose in the cytosol. galactitol:NAD+ 1-oxidoreductase (EC 1.1.1.21, 1.1.1.139), encoded by NODE_1_350807_349956 or NODE_1_3610190_3609360 or NODE_1_1691403_1692242.
- H+ + NADPH + beta D-Galactose ⇌ NADP + Dulcose in the cytosol. galactitol:NADP+ 1-oxidoreductase (EC 1.1.1.21, 1.1.1.139), encoded by NODE_1_350807_349956 or NODE_1_3610190_3609360 or NODE_1_1691403_1692242.
- H+ + NADPH + alpha-D-Galactose ⇌ NADP + Dulcose in the cytosol. galactitol:NADP+ 1-oxidoreductase (EC 1.1.1.21, 1.1.1.139), encoded by NODE_1_350807_349956 or NODE_1_3610190_3609360 or NODE_1_1691403_1692242.
- NADP + Xylitol ⇌ H+ + NADPH + alpha-D-Xylose in the cytosol. xylitol:NADP+ oxidoreductase (EC 1.1.1.21, 1.1.1.139), encoded by NODE_1_350807_349956 or NODE_1_3610184_3609336 or NODE_1_3616245_3617090 or NODE_1_1691439_1692242.
- NADP + Xylitol ⇌ H+ + NADPH + beta-D-Xylose in the cytosol. xylitol:NADP+ oxidoreductase (EC 1.1.1.21, 1.1.1.139), encoded by NODE_1_350807_349956 or NODE_1_3610184_3609336 or NODE_1_3616245_3617090 or NODE_1_1691439_1692242.
- NAD + L-Lyxitol ⇌ H+ + NADH + beta-L-Arabinose in the cytosol. L-Arabitol:NAD+ 1-oxidoreductase (EC 1.1.1.21, 1.1.1.139), encoded by NODE_1_350807_349956 or NODE_1_3610190_3609360 or NODE_1_1691403_1692242.
- NADP + L-Lyxitol ⇌ H+ + NADPH + beta-L-Arabinose in the cytosol. L-Arabitol:NADP+ 1-oxidoreductase (EC 1.1.1.21, 1.1.1.139), encoded by NODE_1_350807_349956 or NODE_1_3610190_3609360 or NODE_1_1691403_1692242.
- NAD + L-Lyxitol ⇌ H+ + NADH + alpha-L-Arabinose in the cytosol. L-Arabitol:NAD+ 1-oxidoreductase (EC 1.1.1.21, 1.1.1.139), encoded by NODE_1_350807_349956 or NODE_1_3610190_3609360 or NODE_1_1691403_1692242.
- NADP + L-Lyxitol ⇌ H+ + NADPH + alpha-L-Arabinose in the cytosol. L-Arabitol:NADP+ 1-oxidoreductase (EC 1.1.1.21, 1.1.1.139), encoded by NODE_1_350807_349956 or NODE_1_3610190_3609360 or NODE_1_1691403_1692242.
- NADP + (2S)-propane-1,2-diol ⇌ H+ + NADPH + L-Lactaldehyde in the cytosol. Propane-1,2-diol:NAD+ 1-oxidoreductase (EC 1.1.1.21, 1.1.1.139), encoded by NODE_1_350807_349956 or NODE_1_3648594_3649631 or NODE_1_3610190_3609360 or NODE_1_1691403_1692242.
- NADP + (R)-1,2-Propanediol ⇌ H+ + NADPH + D-Lactaldehyde in the cytosol. Propane-1,2-diol:NAD+ 1-oxidoreductase (EC 1.1.1.21, 1.1.1.139), encoded by NODE_1_350807_349956 or NODE_1_3610190_3609360 or NODE_1_1691403_1692242.

Genes: NODE_1_81188_80187, NODE_1_350807_349956, NODE_1_3610190_3609360, NODE_1_1691403_1692242, NODE_1_3648594_3649631, NODE_1_3610184_3609336, NODE_1_3616245_3617090, NODE_1_1691439_1692242